Phyllobacterium_sp_MAG_01_testmultiplegenomes (TheMEMOLab/SalmonMicrobialGenomeAtlas_SMGA): Vitamin B12 metabolism
Organism: an organism or community that the file does not name
22 reactions and 21 genes.

reaction | equation | compartment | EC | gene rule | PMID
adenosylcobinamide-phosphate synthase | adenosyl-cobyric acid + 1-Aminopropan-2-ol + ATP => Adenosyl cobinamide + ADP + proton + hydrogenphosphate | cytosol | 6.3.1.10 | Phyllobacterium_sp._MAG_01__testmultiplegenomes.RAST.CDS.1770 | -
Adenosyl cobinamide kinase (GTP) | Adenosyl cobinamide + GTP => Adenosyl cobinamide phosphate + GDP + proton | cytosol | - | - | -
Adenosyl cobinamide phosphate guanyltransferase | Adenosyl cobinamide phosphate + GTP + proton => Adenosine-GDP-cobinamide + Diphosphate | cytosol | 2.7.7.62 | - | -
Adenosylcobalamin 5-phosphate synthase | Adenosine-GDP-cobinamide + N1-(alpha-D-ribosyl)-5,6-dimethylbenzimidazole => Adenosylcobalamin + GMP + proton | cytosol | 2.7.8.26 | Phyllobacterium_sp._MAG_01__testmultiplegenomes.RAST.CDS.1394 or Phyllobacterium_sp._MAG_01__testmultiplegenomes.RAST.CDS.4240 | -
cob(I)alamin adenosyltransferase | ATP + Cob(I)alamin + proton <=> Adenosylcobalamin + triphosphate(5-) | cytosol | 2.5.1.17 | Phyllobacterium_sp._MAG_01__testmultiplegenomes.RAST.CDS.2551 or Phyllobacterium_sp._MAG_01__testmultiplegenomes.RAST.CDS.1760 | -
Cobinamide adenyltransferase | ATP + Cobinamide + proton <=> Adenosyl cobinamide + triphosphate(5-) | cytosol | 2.5.1.17 | Phyllobacterium_sp._MAG_01__testmultiplegenomes.RAST.CDS.2551 or Phyllobacterium_sp._MAG_01__testmultiplegenomes.RAST.CDS.1760 or Phyllobacterium_sp._MAG_01__testmultiplegenomes.RAST.CDS.1760 | -
Precorrin-5 C1-methyltransferase, step 1 | cobalt-precorrin 5 + Water => Acetaldehyde + Cobalt-precorrin-5b + proton | cytosol | - | Phyllobacterium_sp._MAG_01__testmultiplegenomes.RAST.CDS.1763 | -
Precorrin-5 C1-methyltransferase, step 2 | S-Adenosyl-L-methionine + Cobalt-precorrin-5b => S-Adenosyl-L-homocysteine + cobalt-precorrin 6 | cytosol | - | Phyllobacterium_sp._MAG_01__testmultiplegenomes.RAST.CDS.1766 | -
S adenosyl L methionine precorrin 1 C methyltransferase | S-Adenosyl-L-methionine + Precorrin 1 <=> S-Adenosyl-L-homocysteine + dihydrosirohydrochlorin | cytosol | - | Phyllobacterium_sp._MAG_01__testmultiplegenomes.RAST.CDS.4242 or Phyllobacterium_sp._MAG_01__testmultiplegenomes.RAST.CDS.1767 | -
S adenosyl L methionine uroporphyrinogen III C methyltransferase | S-Adenosyl-L-methionine + Uroporphyrinogen III <=> S-Adenosyl-L-homocysteine + proton + Precorrin 1 | cytosol | - | Phyllobacterium_sp._MAG_01__testmultiplegenomes.RAST.CDS.4242 or Phyllobacterium_sp._MAG_01__testmultiplegenomes.RAST.CDS.1767 | -
precorrin-2 C20-methyltransferase | S-Adenosyl-L-methionine + dihydrosirohydrochlorin => S-Adenosyl-L-homocysteine + proton + Precorrin 3 A | cytosol | 2.1.1.130 | Phyllobacterium_sp._MAG_01__testmultiplegenomes.RAST.CDS.4248 | -
cob(I)yrinic acid a,c-diamide adenosyltransferase | ATP + Cob(I)yrinate a,c diamide + proton => Adenosyl cobyrinate diamide + triphosphate(5-) | cytosol | 2.5.1.17 | Phyllobacterium_sp._MAG_01__testmultiplegenomes.RAST.CDS.2551 or Phyllobacterium_sp._MAG_01__testmultiplegenomes.RAST.CDS.1760 | -
precorrin-3B C17-methyltransferase | S-Adenosyl-L-methionine + Precorrin 3B => S-Adenosyl-L-homocysteine + 3 proton + Precorrin 4 | cytosol | 2.1.1.131 | Phyllobacterium_sp._MAG_01__testmultiplegenomes.RAST.CDS.1763 or Phyllobacterium_sp._MAG_01__testmultiplegenomes.RAST.CDS.4247 | -
precorrin-4 C11-methyltransferase | S-Adenosyl-L-methionine + Precorrin 4 => S-Adenosyl-L-homocysteine + proton + Precorrin 5 | cytosol | 2.1.1.133 | Phyllobacterium_sp._MAG_01__testmultiplegenomes.RAST.CDS.4243 or Phyllobacterium_sp._MAG_01__testmultiplegenomes.RAST.CDS.1764 | -
precorrin-6A reductase | proton + Nicotinamide adenine dinucleotide phosphate - reduced + Precorrin 6A => Nicotinamide adenine dinucleotide phosphate + Precorrin 6B | cytosol | 1.3.1.54 | Phyllobacterium_sp._MAG_01__testmultiplegenomes.RAST.CDS.1765 or Phyllobacterium_sp._MAG_01__testmultiplegenomes.RAST.CDS.4246 | -
precorrin-6Y C5,15-methyltransferase (decarboxylating) | 2 S-Adenosyl-L-methionine + Precorrin 6B => 2 S-Adenosyl-L-homocysteine + Carbon dioxide + 2 proton + Precorrin 8 | cytosol | 2.1.1.132 | Phyllobacterium_sp._MAG_01__testmultiplegenomes.RAST.CDS.4245 | -
precorrin-8X methylmutase | proton + Precorrin 8 => Hydrogenobyrinate | cytosol | 5.4.99.61 | Phyllobacterium_sp._MAG_01__testmultiplegenomes.RAST.CDS.4249 | -
Coenzyme B12 biosynthesis/Uroporphyrinogen III to Coenzyme B12 | 2 ATP + 2 L-glutamine + 2 Water + Hydrogenobyrinate => 2 ADP + 2 L-glutamate + 2 proton + Hydrogenobyrinate a,c diamide + 2 hydrogenphosphate | cytosol | - | Phyllobacterium_sp._MAG_01__testmultiplegenomes.RAST.CDS.1768 or Phyllobacterium_sp._MAG_01__testmultiplegenomes.RAST.CDS.4241 | -
cobaltochelatase | ATP + Co2+ + Water + Hydrogenobyrinate a,c diamide => ADP + Cob(II)yrinate a,c diamide + 3 proton + hydrogenphosphate | cytosol | 6.6.1.2 | Phyllobacterium_sp._MAG_01__testmultiplegenomes.RAST.CDS.1759 | -
alpha-ribazole 5-phosphate phosphatase | N1-(5-Phospho-alpha-D-ribosyl)-5,6-dimethylbenzimidazole + Water => hydrogenphosphate + N1-(alpha-D-ribosyl)-5,6-dimethylbenzimidazole | cytosol | 3.1.3.73 | - | -
threonine-phosphate decarboxylase | proton + L-Threonine O-3-phosphate => D-1-Aminopropan-2-ol O-phosphate + Carbon dioxide | cytosol | - | Phyllobacterium_sp._MAG_01__testmultiplegenomes.RAST.CDS.1769 | -
adenosylcobinamide-phosphate synthase | adenosyl-cobyric acid + D-1-Aminopropan-2-ol O-phosphate + ATP => Adenosyl cobinamide phosphate + ADP + proton + hydrogenphosphate | cytosol | 6.3.1.10 | Phyllobacterium_sp._MAG_01__testmultiplegenomes.RAST.CDS.1770 | -

Genes: Phyllobacterium_sp._MAG_01__testmultiplegenomes.RAST.CDS.1770, Phyllobacterium_sp._MAG_01__testmultiplegenomes.RAST.CDS.1394, Phyllobacterium_sp._MAG_01__testmultiplegenomes.RAST.CDS.4240, Phyllobacterium_sp._MAG_01__testmultiplegenomes.RAST.CDS.2551, Phyllobacterium_sp._MAG_01__testmultiplegenomes.RAST.CDS.1760, Phyllobacterium_sp._MAG_01__testmultiplegenomes.RAST.CDS.1768, Phyllobacterium_sp._MAG_01__testmultiplegenomes.RAST.CDS.4241, Phyllobacterium_sp._MAG_01__testmultiplegenomes.RAST.CDS.1759, Phyllobacterium_sp._MAG_01__testmultiplegenomes.RAST.CDS.1763, Phyllobacterium_sp._MAG_01__testmultiplegenomes.RAST.CDS.1766, Phyllobacterium_sp._MAG_01__testmultiplegenomes.RAST.CDS.4242, Phyllobacterium_sp._MAG_01__testmultiplegenomes.RAST.CDS.1767, Phyllobacterium_sp._MAG_01__testmultiplegenomes.RAST.CDS.4243, Phyllobacterium_sp._MAG_01__testmultiplegenomes.RAST.CDS.1764, Phyllobacterium_sp._MAG_01__testmultiplegenomes.RAST.CDS.4247, Phyllobacterium_sp._MAG_01__testmultiplegenomes.RAST.CDS.4248, Phyllobacterium_sp._MAG_01__testmultiplegenomes.RAST.CDS.1765, Phyllobacterium_sp._MAG_01__testmultiplegenomes.RAST.CDS.4246, Phyllobacterium_sp._MAG_01__testmultiplegenomes.RAST.CDS.4245, Phyllobacterium_sp._MAG_01__testmultiplegenomes.RAST.CDS.4249, Phyllobacterium_sp._MAG_01__testmultiplegenomes.RAST.CDS.1769